AGORA2 Klebsiella pneumoniae subsp pneumoniae KPNIH9: Reactions with no subsystem
Organism: Klebsiella pneumoniae subsp pneumoniae KPNIH9
1 reaction.

reaction | equation | compartment | EC | gene rule | PMID
bio1 | 0.0030965 10-Formyltetrahydrofolate + 0.0030965 2-Demethylmenaquinone 8 + 0.0030965 5-Methyltetrahydrofolate + 0.0030965 acyl carrier protein + 0.025011 Peptidoglycan polymer (n subunits) + 0.0030965 Adenosylcobalamin + 0.42793 L-alanine + 0.0030965 S-Adenosyl-L-methionine + 0.2467 L-arginine + 0.20083 L-asparagine + 0.20083 L-aspartate + 40.1102 ATP + 0.0030965 calcium(2+) + 0.0030965 Chloride + 0.010648 cardiolipin (tetraoctadecanoyl, n-C18:0) + 0.010648 cardiolipin (14-methyl-hexadecanoyl, anteiso-C17) + 0.010648 cardiolipin (15-methyl-hexadecanoyl, iso-C17) + 0.0030965 CoA + 0.0030965 Co2+ + 0.025011 core oligosaccharide lipid A + 0.084104 CTP + 0.0030965 Cu2+ + 0.076147 L-cysteine + 0.013713 dATP + 0.018326 dCTP + 0.018326 dGTP + DNA replication + 0.02504 dTDP-L-rhamnose + 0.013713 dTTP + 0.0030965 FAD + 0.0030965 Fe2+ + 0.0030965 Fe3+ + 0.21909 L-glutamine + 0.21909 L-glutamate + 0.50987 Glycine + 0.0030965 Reduced glutathione + 0.13541 GTP + 35.5403 H2O + 0.079264 L-histidine + 0.2418 L-isoleucine + 0.0030965 potassium + 0.02504 KDO(2)-lipid IV(A) with laurate + 0.37539 L-leucine + 0.28544 L-lysine + 0.1278 L-methionine + 0.0030965 magnesium + 0.0030965 Mn2+ + 0.0030965 Menaquinone 8 + 0.0030965 NAD+ + 0.0030965 NADP+ + 0.010648 phosphatidylethanolamine (dioctadecanoyl, n-C18:0) + 0.010648 Phosphatidylethanolamine (14-methyl-hexadecanoyl, anteiso-C17) + 0.010648 Phosphatidylethanolamine (15-methyl-hexadecanoyl, iso-C17) + 0.010648 Phosphatidylglycerol (dioctadecanoyl, n-C18:0) + 0.010648 Phosphatidylglycerol (14-methyl-hexadecanoyl, anteiso-C17) + 0.010648 Phosphatidylglycerol (15-methyl-hexadecanoyl, iso-C17) + 0.15452 L-phenylalanine + 0.0030965 Protoheme + 0.18435 L-proline + Protein biosynthesis + 0.0030965 Putrescine + 0.0030965 Pyridoxal 5-phosphate + 0.0030965 Ubiquinone-8 + 0.0030965 Riboflavin + RNA transcription + 0.17946 L-serine + 0.0030965 Siroheme + 0.0030965 sulfate + 0.0030965 Spermidine + 0.0030965 5,6,7,8-Tetrahydrofolate + 0.0030965 Thiamine diphosphate + 0.21107 L-threonine + 0.047202 L-tryptophan + 0.12068 L-tyrosine + 0.025011 Undecaprenyl diphosphate + 0.090832 UTP + 0.35223 L-valine + 0.0030965 Zinc → 0.025011 Peptidoglycan polymer (n-1 subunits) + 40 ADP + 0.0030965 apoprotein + Produced biomass + 0.0030965 Cobinamide + 0.0030965 5,6-Dimethylbenzimidazole + 40 H+ + 39.9969 phosphate + 0.4846 Diphosphate | cytoplasm | - | - | -